M_tuberculosis_iNJ661m (ankueken/network_reduction_by_balanced_complexes): genome-scale metabolic model of an organism or community that the file does not name
File M_tuberculosis_iNJ661m.mat in the GitHub repository ankueken/network_reduction_by_balanced_complexes.

The model has 1068 reactions, 649 metabolites and 0 genes. Metabolites by compartment: cytosol 594, extracellular space 55.
The model file names no subsystems; reactions are grouped by the subsystem or pathway that their identifiers have in BiGG, VMH, KEGG or MetaCyc, so a group may be only a fragment of its pathway.

Subsystems (reactions, genes):
- Nucleotide Salvage Pathway: 96, 0
- Cofactor and Prosthetic Group Biosynthesis: 78, 0
- Exchange and demand reactions: 70, 0
- Transport: 66, 0
- Membrane Metabolism: 55, 0
- Fatty Acid Metabolism: 53, 0
- Transport, extracellular: 41, 0
- Reactions with no subsystem: 33, 0
- Cell Envelope Biosynthesis: 31, 0
- Glycerophospholipid metabolism: 30, 0
- Arginine and proline metabolism: 30, 0
- Purine and Pyrimidine Biosynthesis: 30, 0
- Glycolysis / Gluconeogenesis: 28, 0
- Alternate Carbon Metabolism: 27, 0
- Tyrosine, Tryptophan, and Phenylalanine Metabolism: 24, 0
- Mycolic Acid Biosynthesis: 23, 0
- Citric Acid Cycle: 21, 0
- Valine, leucine, and isoleucine metabolism: 19, 0
- Folate Metabolism: 19, 0
- Threonine and Lysine Metabolism: 17, 0
- Oxidative Phosphorylation: 17, 0
- Redox Metabolism: 17, 0
- Peptidoglycan Metabolism: 16, 0
- Pentose phosphate pathway: 15, 0
- Methionine Metabolism: 13, 0
- Fatty acid activation: 12, 0
- Pyruvate metabolism: 11, 0
- Cysteine Metabolism: 9, 0
- Alanine and Aspartate Metabolism: 9, 0
- Histidine metabolism: 9, 0
- Arabinogalactan biosynthesis: 7, 0
- Polyprenyl Metabolism: 6, 0
- TCA cycle: 5, 0
- Glycine, serine, alanine, and threonine metabolism: 5, 0
- Ubiquinone Metabolism: 5, 0
- Membrane Lipid Metabolism: 4, 0
- Purine synthesis: 4, 0
- Methionine and cysteine metabolism: 4, 0
- Purine metabolism: 4, 0
- Butanoate metabolism: 4, 0
- Other Amino Acid Metabolism: 4, 0
- Vitamins and Cofactor Biosynthesis: 4, 0
- Anaplerotic Reactions: 4, 0
- Sulfur metabolism: 4, 0
- Glycine and Serine Metabolism: 4, 0
- Riboflavin metabolism: 3, 0
- Nucleotide Metabolism: 3, 0
- Amino Acid Metabolism: 3, 0
- Phenolic glycolipid biosynthesis: 3, 0
- Glutamate metabolism: 3, 0
- NAD Metabolism: 3, 0
- Gluconeogenesis: 3, 0
- Aminosugars metabolism: 2, 0
- Propanoate metabolism: 2, 0
- IMP Biosynthesis: 2, 0
- beta-Alanine metabolism: 2, 0
- ROS Detoxification: 2, 0
- Methanogenesis: 2, 0
- UTP/CTP de novo Synthesis: 2, 0
- Fatty Acid Degradation: 2, 0
- Respiration: 2, 0
- Galactose metabolism: 2, 0
- Fructose and mannose metabolism: 2, 0
- Nitrogen metabolism: 2, 0
- Channel-type facilitator: 2, 0
- Porphyrin and chlorophyll metabolism: 2, 0
- Glutathione metabolism: 2, 0
- Glyoxylate Metabolism: 2, 0
- Phenylalanine metabolism: 2, 0
- Transport of unknown mechanism: 2, 0
- Pentose and glucuronate interconversions: 2, 0
- Tryptophan metabolism: 2, 0
- Thiamine metabolism: 1, 0
- Murein Recycling: 1, 0
- Ubiquinone Biosynthesis: 1, 0
- Sulfite metabolism: 1, 0
- Pyrimidine metabolism: 1, 0
- Folate biosynthesis: 1, 0
- Methane metabolism: 1, 0
- Heme synthesis: 1, 0
- Glycine, serine and threonine metabolism: 1, 0
- One carbon pool by folate: 1, 0
- Glyoxylate and dicarboxylate metabolism: 1, 0
- Ubiquinone and other terpenoid-quinone biosynthesis: 1, 0
- Starch and sucrose metabolism: 1, 0
- Inositol phosphate metabolism: 1, 0
- Inositol Metabolism: 1, 0
- Central Metabolism: 1, 0
- CoA Biosynthesis: 1, 0
- Nucleotides: 1, 0
- Cofactor Metabolism: 1, 0
- Nucleotide interconversion: 1, 0

Biomass reaction biomass_Mtb_9_60atp_test_NOF: 0.001681 Acyl phosphatidylinositol mannoside (tuberculosis) + 0.001488 Acyl phosphatidylinositol mannoside di-mannose (tuberculosis) + 0.001335 Acyl phosphatidylinositol mannoside tri-mannose (tuberculosis) + 0.001211 Acyl phosphatidylinositol mannoside tetra-mannose (tuberculosis) + 0.001274 Di-acyl phosphatidylinositol mannoside di-mannose (tuberculosis) + 0.002076 PIM1 + 0.00179 PIM2 + 0.001573 PIM3 + 0.001403 PIM4 + 0.001266 PIM5 + 0.001154 PIM6 + 0.230181 N-Acetyl-D-glucosamine 1-phosphate + 0.405957 L-Alanine + 0.139026 AMP C10H12N5O7P + 0.000731 Arabinan-arabinofuranose-galactofuranosyl(30)-rhamanosyl-N-acetylglucosamyl-undecaprenyl diphosphate (M tb) + 0.015676 Arachidic acid + 0.120416 L-Arginine + 0.047699 L-Asparagine + 0.120308 L-Aspartate + 60 ATP C10H12N5O13P3 + 0.005859 Cardiolipin (dihexadecanoyl, dimethylstearoyl) + 0.250951 CMP C9H12N3O8P + 0.022 L-Cysteine + 0.003492 DAMP C10H12N5O6P + 0.006663 DCMP C9H12N3O7P + 1e-06 Decaprenylphosphoryl-beta-D-arabinofuranose + 1e-06 Decaprenylphosphoryl-beta-D-5-phosphoribose + 0.006659 DGMP C10H12N5O7P + 1e-06 7,8-Dihydrofolate + 0.003653 DTMP C10H13N2O8P + 0.001498 Iron(III) chelated carboxymycobactin T (R=8 carbon, final carbon is carboxyl group) + 1e-06 FMN C17H19N4O9P + 0.055474 D-Galactose + 1e-06 D-Glucosamine 6-phosphate + 0.163152 D-Glucose + 0.05812 L-Glutamine + 0.090007 L-Glutamate + 0.335808 Glycine + 0.025359 Glycerol + 0.243651 GMP C10H12N5O8P + 60 H2O + 0.235152 Hexadecanoate (n-C16:0) + 0.01094 Hexadecenoate (n-C16:1) + 0.058352 Hexacosanoate n C260 C26H51O2 + 0.040617 L-Histidine + 1e-06 Hydroxymethylbilane + 0.087731 L-Isoleucine + 1e-06 Potassium + 0.003338 Keto mycolate (2 cyclopropanated rings) + 0.204706 L-Leucine + 0.03909 L-Lysine + 0.095065 D-Mannose + 0.00784 Methyl behenic acid + 0.001402 Mycobactin S + 0.034889 L-Methionine + 0.001184 Phenolic glycolipid (Mtb) + 0.003291 Keto mycolate (1 cyclopropanated rings) + 0.003365 Methoxy mycolate (1 cyclopropanated ring) + 0.095802 10-methylstearic acid + 1e-06 Menaquinol 8 + 0.011003 Mycolate (2 cyclopropanated rings) + 1e-06 Sodium + 1e-06 Nicotinamide adenine dinucleotide + 1e-06 Nicotinamide adenine dinucleotide phosphate + 0.034837 Octadecanoate (n-C18:0) + 0.009849 Octadecenoate (n-C18:1) + 0.006798 1,2-sn-glycerol 3-phosphate + 0.00724 1,2-dihexadecanoyl-sn-glycerol 3-phosphate + 0.006407 1,2-sn-glycerol 3-phosphate + 1e-06 Pantetheine 4'-phosphate + 0.001251 Penta-acyl trehalose + 0.000273 Phthiocerol dimycocerosate A (Mtb) + 0.004061 Phosphatidylethanolamine (dihexadecanoyl, n-C16:0) + 0.01885 Peptidoglycan subunit (for Mycobacterium tuberculosis) + 0.01885 Peptidoglycan subunit (for Mycobacterium tuberculosis) + 0.00613 Phosphatidylglycerol (hexadecanoyl, methylstearoyl) + 0.006487 Phosphatidylglycerol (dihexadecanoyl, n-C16:0) + 0.00581 Phosphatidylglycerol (dimethylstearoyl, C19:0) + 0.006453 Phenol palmitic acid + 0.048102 L-Phenylalanine + 1e-06 Protoheme C34H30FeN4O4 + 0.000263 Phenol phthiocerol dimycocerosate (Mtb) + 0.138034 L-Proline + 1e-06 Quinolinate + 0.021723 D-Ribose + 1e-06 Riboflavin C17H20N4O6 + 0.143397 L-Serine + 0.001137 Sulfonated tetra-acyl trehalose + 0.001176 Tetra-acyl trehalose + 1e-06 5,6,7,8-Tetrahydrofolate + 1e-06 Thiamin + 0.135712 L-Threonine + 0.001106 Tetramycolyl hexaarabinoside (tdm1 + tdm2 +tre) (Mtb) + 0.0011 Tetramycolyl hexaarabinoside (tdm1 + tdm3 + tre) (Mtb) + 0.001104 Tetramycolyl hexaarabinoside (tdm1 + tdm4 + tre) (Mtb) + 0.001097 Tetramycolyl hexaarabinoside (tdm2 + tdm3 + tre) (Mtb) + 0.006491 Alpha,alpha'-Trehalose 6-phosphate + 0.00797 Trehalose + 0.006474 Trehalose 2 sulfate + 0.020124 L-Tryptophan + 0.012193 Tetradecanoate (n-C14:0) + 0.031756 L-Tyrosine + 0.001008 Undecaprenyl-diphospho-N-acetylmuramoyl-(N-acetylglucosamine)-L-alanyl-D-glutamyl-L-lysyl-D-alanyl-D-alanine + 0.001008 Undecaprenyl-diphospho-N-acetylmuramoyl-(N-acetylglucosamine)-L-alanyl-gamma-D-glutamyl-L-lysyl-D-alanyl-D-alanine + 0.000986 Undecaprenyl-diphospho-N-acetylmuramoyl-(N-acetylglucosamine)-L-ala-D-glu-meso-2,6-diaminopimeloyl-D-ala-D-ala + 0.002793 UDP-N-acetylmuramate + 1e-06 Undecaprenyl diphosphate + 0.000977 Undecaprenyl-diphospho-N-glycolylmuramoyl-(N-acetylglucosamine)-L-ala-D-glu-meso-2,6-diaminopimeloyl-D-ala-D-ala + 0.131604 UMP C9H11N2O9P + 0.205827 L-Valine => 60 ADP C10H12N5O10P2 + 60 H+ + 60 Phosphate